# Biosynthesis of secondary metabolites - Bradyrhizobium genosp. P (part 3 of 3)
KEGG pathway bgep01110
Organism: Bradyrhizobium genosp. P (Prokaryotes > Bacteria > Alphaproteobacteria > Bradyrhizobium)
Genes are placed on KEGG's reference pathway by orthology. The organism may not use every step.

Further reactions
* N-Methylputrescine <=> 1-Methylpyrrolinium. N-Methylputrescine + Oxygen + H+ <=> 1-Methylpyrrolinium + Hydrogen peroxide + Ammonia (R04027, EC 1.4.3.21). Catalysed by primary-amine oxidase: ACP2YO_30020.
* S-Adenosylmethioninamine + Putrescine <=> Spermidine. S-Adenosylmethioninamine + Putrescine <=> 5'-Methylthioadenosine + Spermidine (R01920, EC 2.5.1.16). Catalysed by spermidine synthase: ACP2YO_37955.
* sn-Glycerol 3-phosphate <=> Glycerone phosphate. sn-Glycerol 3-phosphate + NAD+ <=> Glycerone phosphate + NADH + H+ (R00842, EC 1.1.1.94). Catalysed by glycerol-3-phosphate dehydrogenase (NAD(P)+): ACP2YO_01515.
* sn-Glycerol 3-phosphate <=> Glycerone phosphate. sn-Glycerol 3-phosphate + NADP+ <=> Glycerone phosphate + NADPH + H+ (R00844, EC 1.1.1.94). Catalysed by glycerol-3-phosphate dehydrogenase (NAD(P)+): ACP2YO_01515.
* sn-Glycerol 3-phosphate <=> Glycerone phosphate. sn-Glycerol 3-phosphate + FAD <=> Glycerone phosphate + FADH2 (R00848, EC 1.1.5.3). Catalysed by glycerol-3-phosphate dehydrogenase: ACP2YO_06225, glpD (ACP2YO_10725).
* sn-Glycerol 3-phosphate <=> 1-Acyl-sn-glycerol 3-phosphate. Acyl phosphate + sn-Glycerol 3-phosphate <=> 1-Acyl-sn-glycerol 3-phosphate + Orthophosphate (R12241, EC 2.3.1.275). Catalysed by acyl phosphate:glycerol-3-phosphate acyltransferase: plsY (ACP2YO_21995), plsY (ACP2YO_23305).
* D-Ribulose 5-phosphate <=> D-Xylulose 5-phosphate (R01529, EC 5.1.3.1). Catalysed by ribulose-phosphate 3-epimerase: rpe (ACP2YO_17495).
* 2-Polyprenyl-6-methoxyphenol <=> 2-Polyprenyl-6-methoxy-1,4-benzoquinone. 2-Polyprenyl-6-methoxyphenol + Oxygen <=> 2-Polyprenyl-6-methoxy-1,4-benzoquinone + H2O (R08773, EC 1.14.13.-). Catalysed by 2-octaprenyl-6-methoxyphenol hydroxylase: ACP2YO_01340, ACP2YO_24230.
* 2-Polyprenyl-6-methoxy-1,4-benzoquinone <=> 2-Polyprenyl-3-methyl-6-methoxy-1,4-benzoquinone. 2-Polyprenyl-6-methoxy-1,4-benzoquinone + S-Adenosyl-L-methionine <=> 2-Polyprenyl-3-methyl-6-methoxy-1,4-benzoquinone + S-Adenosyl-L-homocysteine (R08774). Catalysed by demethylmenaquinone methyltransferase / 2-methoxy-6-polyprenyl-1,4-benzoquinol methylase: ubiE.
* D-Fructose 1,6-bisphosphate <=> Glycerone phosphate + D-Glyceraldehyde 3-phosphate (R01068, EC 4.1.2.13). Catalysed by fructose-bisphosphate aldolase, class I: ACP2YO_43585; fructose-bisphosphate aldolase, class II: fba (ACP2YO_30130), fba (ACP2YO_43580).
* D-Glyceraldehyde 3-phosphate <=> Glycerone phosphate (R01015, EC 5.3.1.1). Catalysed by triosephosphate isomerase (TIM): tpiA (ACP2YO_23450).
* D-Glyceraldehyde 3-phosphate <=> 3-Phospho-D-glyceroyl phosphate. D-Glyceraldehyde 3-phosphate + Orthophosphate + NAD+ <=> 3-Phospho-D-glyceroyl phosphate + NADH + H+ (R01061, EC 1.2.1.12). Catalysed by glyceraldehyde 3-phosphate dehydrogenase (phosphorylating): gap (ACP2YO_43565).
* D-Glyceraldehyde 3-phosphate + D-Fructose 6-phosphate <=> D-Erythrose 4-phosphate + D-Xylulose 5-phosphate. D-Fructose 6-phosphate + D-Glyceraldehyde 3-phosphate <=> D-Erythrose 4-phosphate + D-Xylulose 5-phosphate (R01067, EC 2.2.1.1). Catalysed by transketolase: tkt (ACP2YO_26240), tkt (ACP2YO_30135), tkt (ACP2YO_42920), tkt (ACP2YO_43560).
* D-Glyceraldehyde 3-phosphate + Sedoheptulose 7-phosphate <=> D-Xylulose 5-phosphate + D-Ribose 5-phosphate. Sedoheptulose 7-phosphate + D-Glyceraldehyde 3-phosphate <=> D-Ribose 5-phosphate + D-Xylulose 5-phosphate (R01641, EC 2.2.1.1). Catalysed by transketolase: tkt.
* D-Ribose 5-phosphate <=> 5-Phospho-alpha-D-ribose 1-diphosphate. ATP + D-Ribose 5-phosphate <=> AMP + 5-Phospho-alpha-D-ribose 1-diphosphate (R01049, EC 2.7.6.1). Catalysed by ribose-phosphate pyrophosphokinase: ACP2YO_40255.
* D-Ribose 5-phosphate <=> D-Ribulose 5-phosphate (R01056, EC 5.3.1.6). Catalysed by ribose 5-phosphate isomerase A: rpiA (ACP2YO_28385).
* D-Glyceraldehyde 3-phosphate + Sedoheptulose 7-phosphate <=> D-Erythrose 4-phosphate + D-Fructose 6-phosphate. Sedoheptulose 7-phosphate + D-Glyceraldehyde 3-phosphate <=> D-Erythrose 4-phosphate + D-Fructose 6-phosphate (R08575, EC 2.2.1.2). Catalysed by transaldolase: ACP2YO_20545; transaldolase / glucose-6-phosphate isomerase: ACP2YO_38855.
* D-Fructose 6-phosphate <=> D-Fructose 1,6-bisphosphate. D-Fructose 1,6-bisphosphate + H2O <=> D-Fructose 6-phosphate + Orthophosphate (R00762, EC 3.1.3.11). Catalysed by fructose-1,6-bisphosphatase I: ACP2YO_30145; fructose-1,6-bisphosphatase II / sedoheptulose-1,7-bisphosphatase: glpX (ACP2YO_25620).
* L-2-Aminoadipate <=> 2-Oxoadipate. L-2-Aminoadipate + 2-Oxoglutarate <=> 2-Oxoadipate + L-Glutamate (R01939, EC 2.6.1.39). Catalysed by 2-aminoadipate transaminase: ACP2YO_35065.
* 2-Oxoadipate <=> Glutaryl-CoA. 2-Oxoadipate + CoA + NAD+ <=> Glutaryl-CoA + CO2 + NADH + H+ (R01933, EC 1.2.1.-). Catalysed by dihydrolipoyl dehydrogenase: lpdA; 2-oxoglutarate dehydrogenase E2 component (dihydrolipoamide succinyltransferase): odhB.
* Glutaryl-CoA <=> Crotonoyl-CoA. Glutaryl-CoA + Electron-transferring flavoprotein <=> Crotonoyl-CoA + Reduced electron-transferring flavoprotein + CO2 (R02488, EC 1.3.8.6). Catalysed by glutaryl-CoA dehydrogenase: ACP2YO_07735, ACP2YO_35045, ACP2YO_41640.
* Indole <=> L-Tryptophan. L-Serine + Indole <=> L-Tryptophan + H2O (R00674, EC 4.2.1.20). Catalysed by tryptophan synthase alpha chain: trpA; tryptophan synthase beta chain: trpB.
* Shikimate <=> 3-Dehydroshikimate. Shikimate + PQQ <=> 3-Dehydroshikimate + PQQH2 (R02415, EC 1.1.5.8). Catalysed by quinate dehydrogenase (quinone): ACP2YO_43200, ACP2YO_44180.
* L-Arginine <=> Urea + L-Ornithine. L-Arginine + H2O <=> L-Ornithine + Urea (R00551, EC 3.5.3.1). Catalysed by arginase: rocF (ACP2YO_04385).
* Urea-1-carboxylate <=> CO2. Urea-1-carboxylate + H2O <=> 2 CO2 + 2 Ammonia (R00005, EC 3.5.1.54). Catalysed by allophanate hydrolase: atzF (ACP2YO_04515).
* Agmatine <=> Putrescine. Agmatine + H2O <=> Putrescine + Urea (R01157, EC 3.5.3.11). Catalysed by agmatinase: ACP2YO_01825, ACP2YO_01850, ACP2YO_24165.
* Agmatine <=> N-Carbamoylputrescine. Agmatine + H2O <=> N-Carbamoylputrescine + Ammonia (R01416, EC 3.5.3.12). Catalysed by agmatine deiminase: ACP2YO_43715.
* Propanoyl-CoA <=> (S)-Methylmalonyl-CoA. ATP + Propanoyl-CoA + HCO3- <=> ADP + Orthophosphate + (S)-Methylmalonyl-CoA (R01859, EC 6.4.1.3). Catalysed by propionyl-CoA carboxylase alpha subunit: ACP2YO_21310; propionyl-CoA carboxylase beta subunit: ACP2YO_19505.
* Prephenate <=> 3-(4-Hydroxyphenyl)pyruvate. Prephenate + NAD+ <=> 3-(4-Hydroxyphenyl)pyruvate + CO2 + NADH + H+ (R01728, EC 1.3.1.12). Catalysed by cyclohexadieny/prephenate dehydrogenase: ACP2YO_44690.
* Isocitrate <=> Oxalosuccinate. Isocitrate + NADP+ <=> Oxalosuccinate + NADPH + H+ (R01899, EC 1.1.1.42). Catalysed by isocitrate dehydrogenase: ACP2YO_17215.
* Oxalosuccinate <=> 2-Oxoglutarate. Oxalosuccinate <=> 2-Oxoglutarate + CO2 (R00268, EC 1.1.1.42). Catalysed by isocitrate dehydrogenase: ACP2YO_17215.
* (S)-Malate <=> Fumarate. (S)-Malate <=> Fumarate + H2O (R01082, EC 4.2.1.2). Catalysed by fumarate hydratase, class I: ACP2YO_16985; fumarate hydratase, class II: fumC (ACP2YO_37760).
* D-Glucose 1-phosphate <=> alpha-D-Glucose 6-phosphate (R00959, EC 5.4.2.2). Catalysed by phosphoglucomutase: pgm (ACP2YO_39425); phosphomannomutase / phosphoglucomutase: ACP2YO_03485.
* alpha-D-Glucose 6-phosphate <=> beta-D-Glucose 6-phosphate (R02739, EC 5.3.1.9). Catalysed by transaldolase / glucose-6-phosphate isomerase: ACP2YO_38855.
* beta-D-Glucose 6-phosphate <=> D-Glucono-1,5-lactone 6-phosphate. beta-D-Glucose 6-phosphate + NADP+ <=> D-Glucono-1,5-lactone 6-phosphate + NADPH + H+ (R02736, EC 1.1.1.363, 1.1.1.49). Catalysed by glucose-6-phosphate 1-dehydrogenase: zwf (ACP2YO_38865).
* D-Glucono-1,5-lactone 6-phosphate <=> 6-Phospho-D-gluconate. D-Glucono-1,5-lactone 6-phosphate + H2O <=> 6-Phospho-D-gluconate (R02035, EC 3.1.1.31). Catalysed by 6-phosphogluconolactonase: pgl (ACP2YO_38870).
* 6-Phospho-D-gluconate <=> D-Ribulose 5-phosphate. 6-Phospho-D-gluconate + NADP+ <=> D-Ribulose 5-phosphate + CO2 + NADPH + H+ (R01528, EC 1.1.1.44). Catalysed by 6-phosphogluconate dehydrogenase: gnd (ACP2YO_38860).
* 6-Phospho-D-gluconate <=> D-Ribulose 5-phosphate. 6-Phospho-D-gluconate + NAD+ <=> D-Ribulose 5-phosphate + CO2 + NADH + H+ (R10221, EC 1.1.1.343). Catalysed by 6-phosphogluconate dehydrogenase: gnd.
* beta-D-Glucose 6-phosphate <=> D-Glucono-1,5-lactone 6-phosphate. beta-D-Glucose 6-phosphate + NAD+ <=> D-Glucono-1,5-lactone 6-phosphate + NADH + H+ (R10907, EC 1.1.1.363). Catalysed by glucose-6-phosphate 1-dehydrogenase: zwf.
* alpha-D-Glucose 6-phosphate <=> beta-D-Fructose 6-phosphate (R02740, EC 5.3.1.9). Catalysed by transaldolase / glucose-6-phosphate isomerase: ACP2YO_38855.
* alpha-D-Glucose 6-phosphate <=> D-Fructose 6-phosphate (R13199, EC 5.3.1.9). Catalysed by transaldolase / glucose-6-phosphate isomerase: ACP2YO_38855.
* D-Glucose 1-phosphate <=> D-Glucose 6-phosphate (R08639, EC 5.4.2.2). Catalysed by phosphoglucomutase: pgm; phosphomannomutase / phosphoglucomutase: ACP2YO_03485.
* D-Glucose <=> D-Glucono-1,5-lactone. D-Glucose + Quinone <=> D-Glucono-1,5-lactone + Hydroquinone (R00305, EC 1.1.5.9). Catalysed by glucose dehydrogenase: ACP2YO_18935.
* D-Glucono-1,5-lactone <=> D-Gluconic acid. D-Glucono-1,5-lactone + H2O <=> D-Gluconic acid (R01519, EC 3.1.1.17). Catalysed by gluconolactonase: ACP2YO_10090, ACP2YO_10690, ACP2YO_32295, ACP2YO_32450, ACP2YO_38620.
* D-Gluconic acid <=> 6-Phospho-D-gluconate. ATP + D-Gluconic acid <=> ADP + 6-Phospho-D-gluconate (R01737, EC 2.7.1.12). Catalysed by gluconokinase: ACP2YO_38875.
* D-Glucose <=> D-Glucono-1,5-lactone. D-Glucose + Ubiquinone <=> D-Glucono-1,5-lactone + Ubiquinol (R06620, EC 1.1.5.2). Catalysed by quinoprotein glucose dehydrogenase: ACP2YO_17110.
* D-Glucose 6-phosphate <=> D-Fructose 6-phosphate (R00771, EC 5.3.1.9). Catalysed by transaldolase / glucose-6-phosphate isomerase: ACP2YO_38855.
* 1D-myo-Inositol 3-phosphate <=> myo-Inositol. 1D-myo-Inositol 3-phosphate + H2O <=> myo-Inositol + Orthophosphate (R01187, EC 3.1.3.25). Catalysed by myo-inositol-1(or 4)-monophosphatase: ACP2YO_40595, ACP2YO_43600.
* myo-Inositol <=> 2,4,6/3,5-Pentahydroxycyclohexanone. myo-Inositol + NAD+ <=> 2,4,6/3,5-Pentahydroxycyclohexanone + NADH + H+ (R01183, EC 1.1.1.18). Catalysed by myo-inositol 2-dehydrogenase / D-chiro-inositol 1-dehydrogenase: ACP2YO_46215.
* Starch <=> D-Glucose 1-phosphate. Starch + Orthophosphate <=> Amylose + D-Glucose 1-phosphate (R02111, EC 2.4.1.1). Catalysed by glycogen phosphorylase: ACP2YO_04395; 4-alpha-glucanotransferase: malQ (ACP2YO_38890).
* Starch <=> Maltose + Dextrin. Starch <=> Dextrin + Maltose (R02112, EC 3.2.1.1). Catalysed by maltose alpha-D-glucosyltransferase / alpha-amylase: treS (ACP2YO_38900), ACP2YO_47460.
* Maltodextrin <=> Maltose. Maltodextrin + H2O <=> Maltose (R11262, EC 3.2.1.1). Catalysed by maltose alpha-D-glucosyltransferase / alpha-amylase: treS, ACP2YO_47460.
* L-Homoserine <=> O-Succinyl-L-homoserine. Succinyl-CoA + L-Homoserine <=> CoA + O-Succinyl-L-homoserine (R01777, EC 2.3.1.46). Catalysed by homoserine O-acetyltransferase/O-succinyltransferase: ACP2YO_00090, ACP2YO_08715, ACP2YO_09465, ACP2YO_29720, ACP2YO_38490, metX (ACP2YO_44675).
* Succinate <=> Succinyl-CoA. ATP + Succinate + CoA <=> ADP + Orthophosphate + Succinyl-CoA (R00405, EC 6.2.1.5). Catalysed by succinyl-CoA synthetase alpha subunit: sucD (ACP2YO_02330); succinyl-CoA synthetase beta subunit: sucC (ACP2YO_02320).
* Succinate <=> Fumarate. Quinone + Succinate <=> Hydroquinone + Fumarate (R02164, EC 1.3.5.1). Catalysed by succinate dehydrogenase flavoprotein subunit: sdhA (ACP2YO_01865); succinate dehydrogenase iron-sulfur subunit: ACP2YO_01860; succinate dehydrogenase cytochrome b subunit: sdhC (ACP2YO_01875); succinate dehydrogenase membrane anchor subunit: sdhD (ACP2YO_01870).
* L-Threonine <=> Glycine. L-Threonine <=> Glycine + Acetaldehyde (R00751, EC 4.1.2.48). Catalysed by threonine aldolase: ACP2YO_13505, ACP2YO_13660, ACP2YO_17425.
* L-Threonine <=> 2-Oxobutanoate. L-Threonine <=> 2-Oxobutanoate + Ammonia (R00996, EC 4.3.1.19). Catalysed by threonine dehydratase: ACP2YO_06290, ACP2YO_16540, ACP2YO_37660, ACP2YO_47650.
* beta-Citronellol <=> (R)-(+)-Citronellal. beta-Citronellol + NAD+ <=> (R)-(+)-Citronellal + NADH + H+ (R10125, EC 1.1.1.-). Catalysed by citronellol/citronellal dehydrogenase: ACP2YO_27215; citronellol/citronellal dehydrogenase: ACP2YO_01425.
* Penicillin <=> 6-Aminopenicillanate. Penicillin + H2O <=> Carboxylate + 6-Aminopenicillanate (R02170, EC 3.5.1.11). Catalysed by penicillin G amidase: ACP2YO_04760.
* Penicillin <=> Penicilloic acid. Penicillin + H2O <=> Penicilloic acid (R06363, EC 3.5.2.6). Catalysed by beta-lactamase class A: bla (ACP2YO_10025).
* Fe-coproporphyrin III <=> Coproporphyrin III. Fe-coproporphyrin III + 2 H+ <=> Coproporphyrin III + Fe2+ (R11329, EC 4.99.1.9). Catalysed by protoporphyrin/coproporphyrin ferrochelatase: hemH.
* Aminofructose 6-phosphate <=> Iminoerythrose 4-phosphate. Aminofructose 6-phosphate + D-Ribose 5-phosphate <=> Iminoerythrose 4-phosphate + Sedoheptulose 7-phosphate (R06590, EC 2.2.1.1). Catalysed by transketolase: tkt.
* Cadaverine <=> 5-Aminopentanal. Cadaverine + H2O + Oxygen <=> 5-Aminopentanal + Ammonia + Hydrogen peroxide (R06740, EC 1.4.3.21). Catalysed by primary-amine oxidase: ACP2YO_30020.
* 4,4'-Diapolycopenedial <=> 4,4'-Diapolycopene-4,4'-dioate. 4,4'-Diapolycopenedial + 2 H2O + 2 Acceptor <=> 4,4'-Diapolycopene-4,4'-dioate + 2 Reduced acceptor (R11914, EC 1.2.99.10). Catalysed by 4,4'-diapolycopenoate synthase / 4,4'-diaponeurosporenal dehydrogenase: ACP2YO_39610.
* AMP <=> ADP. ATP + AMP <=> 2 ADP (R00127, EC 2.7.4.3). Catalysed by adenylate kinase: ACP2YO_19340.
* IMP <=> 1-(5'-Phosphoribosyl)-5-formamido-4-imidazolecarboxamide. IMP + H2O <=> 1-(5'-Phosphoribosyl)-5-formamido-4-imidazolecarboxamide (R01127, EC 3.5.4.10). Catalysed by phosphoribosylaminoimidazolecarboxamide formyltransferase / IMP cyclohydrolase: purH (ACP2YO_01450).
* IMP <=> Xanthosine 5'-phosphate. IMP + NAD+ + H2O <=> Xanthosine 5'-phosphate + NADH + H+ (R01130, EC 1.1.1.205). Catalysed by IMP dehydrogenase: guaB (ACP2YO_27585).
* Xanthosine 5'-phosphate <=> Xanthine. Xanthosine 5'-phosphate + Diphosphate <=> Xanthine + 5-Phospho-alpha-D-ribose 1-diphosphate (R02142, EC 2.4.2.22). Catalysed by xanthine phosphoribosyltransferase: gpt (ACP2YO_17800).
* Xanthosine 5'-phosphate <=> Xanthosine. Xanthosine 5'-phosphate + H2O <=> Xanthosine + Orthophosphate (R02719, EC 3.1.3.5). Catalysed by 5'-nucleotidase: ACP2YO_34905; 5'/3'-nucleotidase: surE (ACP2YO_23690).
* L-Asparagine <=> L-Aspartate. L-Asparagine + H2O <=> L-Aspartate + Ammonia (R00485, EC 3.5.1.1). Catalysed by L-asparaginase: ACP2YO_43910.
* Sulfate <=> Adenylyl sulfate. ATP + Sulfate <=> Diphosphate + Adenylyl sulfate (R00529, EC 2.7.7.4). Catalysed by bifunctional enzyme CysN/CysC: cysC (ACP2YO_05310), cysN (ACP2YO_14085); sulfate adenylyltransferase subunit 2: cysD (ACP2YO_05315), cysD (ACP2YO_14090).
* L-Asparagine <=> L-Aspartate. ATP + L-Aspartate + L-Glutamine + H2O <=> AMP + Diphosphate + L-Asparagine + L-Glutamate (R00578, EC 6.3.5.4). Catalysed by asparagine synthase (glutamine-hydrolysing): asnB (ACP2YO_15780).
* N-Acetylornithine <=> L-Ornithine. N-Acetylornithine + H2O <=> Acetate + L-Ornithine (R00669, EC 3.5.1.16). Catalysed by acetylornithine deacetylase: ACP2YO_17875, argE (ACP2YO_19025), ACP2YO_26700, ACP2YO_42220.
* Ethanol <=> Acetaldehyde. Ethanol + NAD+ <=> Acetaldehyde + NADH + H+ (R00754, EC 1.1.1.1). Catalysed by alcohol dehydrogenase: ACP2YO_02140; S-(hydroxymethyl)glutathione dehydrogenase / alcohol dehydrogenase: ACP2YO_18845, ACP2YO_29290, ACP2YO_45955; alcohol dehydrogenase, propanol-preferring: ACP2YO_26925, ACP2YO_32530.
* 5-Phosphoribosylamine <=> 5-Phospho-alpha-D-ribose 1-diphosphate. 5-Phosphoribosylamine + Diphosphate + L-Glutamate <=> L-Glutamine + 5-Phospho-alpha-D-ribose 1-diphosphate + H2O (R01072, EC 2.4.2.14). Catalysed by amidophosphoribosyltransferase: purF (ACP2YO_27080).
* L-Leucine <=> 4-Methyl-2-oxopentanoate. L-Leucine + 2-Oxoglutarate <=> 4-Methyl-2-oxopentanoate + L-Glutamate (R01090, EC 2.6.1.42). Catalysed by branched-chain amino acid aminotransferase: ACP2YO_05650, ACP2YO_40345.
* Butanoyl-CoA <=> Crotonoyl-CoA. Butanoyl-CoA + NAD+ <=> Crotonoyl-CoA + NADH + H+ (R01171, EC 1.3.1.44). Catalysed by enoyl-[acyl-carrier protein] reductase / trans-2-enoyl-CoA reductase (NAD+): fabV (ACP2YO_00340).
* Butanoyl-CoA <=> Crotonoyl-CoA. Butanoyl-CoA + FAD <=> FADH2 + Crotonoyl-CoA (R01175, EC 1.3.8.7). Catalysed by acyl-CoA dehydrogenase: ACP2YO_03160, ACP2YO_06720, ACP2YO_18985, ACP2YO_27775, ACP2YO_29530, ACP2YO_31760, ACP2YO_31795, ACP2YO_33480, ACP2YO_35410, ACP2YO_39245, ACP2YO_39405, ACP2YO_40535, ACP2YO_46665.
* Phenyllactate <=> Phenylpyruvate. Phenyllactate + NAD+ <=> Phenylpyruvate + NADH + H+ (R01370, EC 1.1.1.237). Catalysed by hydroxycarboxylate dehydrogenase B: ACP2YO_31600.
* Phenyllactate <=> Phenylpyruvate. Phenyllactate + NADP+ <=> Phenylpyruvate + NADPH + H+ (R01371, EC 1.1.1.237). Catalysed by hydroxycarboxylate dehydrogenase B: ACP2YO_31600.
* alpha-D-Glucose <=> beta-D-Glucose (R01602, EC 5.1.3.3). Catalysed by aldose 1-epimerase: ACP2YO_10390.
* beta-D-Glucose <=> beta-D-Glucose 6-phosphate. Polyphosphate + beta-D-Glucose <=> Polyphosphate + beta-D-Glucose 6-phosphate (R02187, EC 2.7.1.63). Catalysed by polyphosphate glucokinase: ACP2YO_26445.
* Apo-[acyl-carrier protein] <=> Acyl-carrier protein. CoA + Apo-[acyl-carrier protein] <=> Adenosine 3',5'-bisphosphate + Acyl-carrier protein (R01625, EC 2.7.8.7). Catalysed by holo-[acyl-carrier protein] synthase: acpS (ACP2YO_22210).
* (S)-3-Hydroxybutanoyl-CoA <=> Acetoacetyl-CoA. (S)-3-Hydroxybutanoyl-CoA + NAD+ <=> Acetoacetyl-CoA + NADH + H+ (R01975, EC 1.1.1.35). Catalysed by 3-hydroxyacyl-CoA dehydrogenase / enoyl-CoA hydratase / 3-hydroxybutyryl-CoA epimerase: ACP2YO_10705, ACP2YO_45220.
* alpha-D-Glucose <=> alpha-D-Glucose 6-phosphate. Polyphosphate + alpha-D-Glucose <=> Polyphosphate + alpha-D-Glucose 6-phosphate (R02189, EC 2.7.1.63). Catalysed by polyphosphate glucokinase: ACP2YO_26445.
* N-Acetylornithine <=> N-Acetyl-L-glutamate 5-semialdehyde. N-Acetylornithine + 2-Oxoglutarate <=> N-Acetyl-L-glutamate 5-semialdehyde + L-Glutamate (R02283, EC 2.6.1.11). Catalysed by acetylornithine/N-succinyldiaminopimelate aminotransferase: ACP2YO_04720, ACP2YO_24250.
* Prunasin <=> Mandelonitrile. Prunasin + H2O <=> Mandelonitrile + D-Glucose (R02558, EC 3.2.1.21). Catalysed by beta-glucosidase: ACP2YO_39445.
* Long-chain alcohol <=> Wax ester. Long-chain acyl-CoA + Long-chain alcohol <=> CoA + Wax ester (R13459, EC 2.3.1.75). Catalysed by wax synthase / diacylglycerol O-acyltransferase: ACP2YO_32070.
* (R,R)-Butane-2,3-diol <=> (R)-Acetoin. (R,R)-Butane-2,3-diol + NAD+ <=> (R)-Acetoin + NADH + H+ (R02946, EC 1.1.1.4). Catalysed by meso-butanediol dehydrogenase / (S,S)-butanediol dehydrogenase / diacetyl reductase: ACP2YO_33945.
* Prunasin <=> Amygdalin. Prunasin + D-Glucose <=> Amygdalin + H2O (R02985, EC 3.2.1.21). Catalysed by beta-glucosidase: ACP2YO_39445.
* (S)-3-Hydroxybutanoyl-CoA <=> Crotonoyl-CoA. (S)-3-Hydroxybutanoyl-CoA <=> Crotonoyl-CoA + H2O (R03026, EC 4.2.1.150, 4.2.1.17). Catalysed by enoyl-CoA hydratase: ACP2YO_28705, ACP2YO_31335; short-chain-enoyl-CoA hydratase: ACP2YO_07915, ACP2YO_36040, ACP2YO_41635; 3-hydroxyacyl-CoA dehydrogenase / enoyl-CoA hydratase / 3-hydroxybutyryl-CoA epimerase: ACP2YO_10705, ACP2YO_45220.
* (S)-2-Methylbutanoyl-CoA <=> 2-Methylbut-2-enoyl-CoA. (S)-2-Methylbutanoyl-CoA + Acceptor <=> 2-Methylbut-2-enoyl-CoA + Reduced acceptor (R03172, EC 1.3.8.7). Catalysed by acyl-CoA dehydrogenase: ACP2YO_03160, ACP2YO_06720, ACP2YO_18985, ACP2YO_27775, ACP2YO_29530, ACP2YO_31760, ACP2YO_31795, ACP2YO_33480, ACP2YO_35410, ACP2YO_39245, ACP2YO_39405, ACP2YO_40535, ACP2YO_46665.
* (R)-3-(4-Hydroxyphenyl)lactate <=> 3-(4-Hydroxyphenyl)pyruvate. (R)-3-(4-Hydroxyphenyl)lactate + NAD+ <=> 3-(4-Hydroxyphenyl)pyruvate + NADH + H+ (R03337, EC 1.1.1.237). Catalysed by hydroxycarboxylate dehydrogenase B: ACP2YO_31600.
* (R)-3-(4-Hydroxyphenyl)lactate <=> 3-(4-Hydroxyphenyl)pyruvate. (R)-3-(4-Hydroxyphenyl)lactate + NADP+ <=> 3-(4-Hydroxyphenyl)pyruvate + NADPH + H+ (R03339, EC 1.1.1.237). Catalysed by hydroxycarboxylate dehydrogenase B: ACP2YO_31600.
* (S,S)-Butane-2,3-diol <=> (S)-Acetoin. (S,S)-Butane-2,3-diol + NAD+ <=> (S)-Acetoin + NADH + H+ (R03707, EC 1.1.1.76). Catalysed by meso-butanediol dehydrogenase / (S,S)-butanediol dehydrogenase / diacetyl reductase: ACP2YO_33945.
* 5-Phosphoribosylamine <=> 5'-Phosphoribosylglycinamide. ATP + 5-Phosphoribosylamine + Glycine <=> ADP + Orthophosphate + 5'-Phosphoribosylglycinamide (R04144, EC 6.3.4.13). Catalysed by phosphoribosylamine---glycine ligase: purD (ACP2YO_40540).
* 5'-Phosphoribosylglycinamide <=> 5'-Phosphoribosyl-N-formylglycinamide. 10-Formyltetrahydrofolate + 5'-Phosphoribosylglycinamide <=> Tetrahydrofolate + 5'-Phosphoribosyl-N-formylglycinamide (R04325, EC 2.1.2.2). Catalysed by phosphoribosylglycinamide formyltransferase 1: purN (ACP2YO_26825).
* 5'-Phosphoribosyl-N-formylglycinamide <=> 2-(Formamido)-N1-(5'-phosphoribosyl)acetamidine. ATP + 5'-Phosphoribosyl-N-formylglycinamide + L-Glutamine + H2O <=> ADP + Orthophosphate + 2-(Formamido)-N1-(5'-phosphoribosyl)acetamidine + L-Glutamate (R04463, EC 6.3.5.3). Catalysed by phosphoribosylformylglycinamidine synthase subunit PurS: purS (ACP2YO_17325); phosphoribosylformylglycinamidine synthase subunit PurQ / glutaminase: purQ; phosphoribosylformylglycinamidine synthase subunit PurL: purL (ACP2YO_17355).
* 2-(Formamido)-N1-(5'-phosphoribosyl)acetamidine <=> Aminoimidazole ribotide. ATP + 2-(Formamido)-N1-(5'-phosphoribosyl)acetamidine <=> ADP + Orthophosphate + Aminoimidazole ribotide (R04208, EC 6.3.3.1). Catalysed by phosphoribosylformylglycinamidine cyclo-ligase: purM (ACP2YO_26830).
* Aminoimidazole ribotide <=> 5-Carboxyamino-1-(5-phospho-D-ribosyl)imidazole. ATP + Aminoimidazole ribotide + HCO3- <=> ADP + Orthophosphate + 5-Carboxyamino-1-(5-phospho-D-ribosyl)imidazole (R07404, EC 6.3.4.18). Catalysed by 5-(carboxyamino)imidazole ribonucleotide synthase: ACP2YO_06180.
* 5-Carboxyamino-1-(5-phospho-D-ribosyl)imidazole <=> 1-(5-Phospho-D-ribosyl)-5-amino-4-imidazolecarboxylate (R07405, EC 5.4.99.18). Catalysed by 5-(carboxyamino)imidazole ribonucleotide mutase: purE (ACP2YO_06185).
* 1-(5-Phospho-D-ribosyl)-5-amino-4-imidazolecarboxylate <=> 1-(5'-Phosphoribosyl)-5-amino-4-(N-succinocarboxamide)-imidazole. ATP + 1-(5-Phospho-D-ribosyl)-5-amino-4-imidazolecarboxylate + L-Aspartate <=> ADP + Orthophosphate + 1-(5'-Phosphoribosyl)-5-amino-4-(N-succinocarboxamide)-imidazole (R04591, EC 6.3.2.6). Catalysed by phosphoribosylaminoimidazole-succinocarboxamide synthase: ACP2YO_00080, purC (ACP2YO_17320).
* 1-(5'-Phosphoribosyl)-5-amino-4-(N-succinocarboxamide)-imidazole <=> 1-(5'-Phosphoribosyl)-5-amino-4-imidazolecarboxamide. 1-(5'-Phosphoribosyl)-5-amino-4-(N-succinocarboxamide)-imidazole <=> Fumarate + 1-(5'-Phosphoribosyl)-5-amino-4-imidazolecarboxamide (R04559, EC 4.3.2.2). Catalysed by adenylosuccinate lyase: purB (ACP2YO_17470).
* 1-(5'-Phosphoribosyl)-5-amino-4-imidazolecarboxamide <=> 1-(5'-Phosphoribosyl)-5-formamido-4-imidazolecarboxamide. 10-Formyltetrahydrofolate + 1-(5'-Phosphoribosyl)-5-amino-4-imidazolecarboxamide <=> Tetrahydrofolate + 1-(5'-Phosphoribosyl)-5-formamido-4-imidazolecarboxamide (R04560, EC 2.1.2.3). Catalysed by phosphoribosylaminoimidazolecarboxamide formyltransferase / IMP cyclohydrolase: purH.
* (2S,3S)-3-Hydroxy-2-methylbutanoyl-CoA <=> 2-Methylacetoacetyl-CoA. (2S,3S)-3-Hydroxy-2-methylbutanoyl-CoA + NAD+ <=> 2-Methylacetoacetyl-CoA + NADH + H+ (R04203, EC 1.1.1.35). Catalysed by 3-hydroxyacyl-CoA dehydrogenase / enoyl-CoA hydratase / 3-hydroxybutyryl-CoA epimerase: ACP2YO_10705, ACP2YO_45220.
* (2S,3S)-3-Hydroxy-2-methylbutanoyl-CoA <=> 2-Methylbut-2-enoyl-CoA. (2S,3S)-3-Hydroxy-2-methylbutanoyl-CoA <=> 2-Methylbut-2-enoyl-CoA + H2O (R04204, EC 4.2.1.17). Catalysed by enoyl-CoA hydratase: ACP2YO_28705, ACP2YO_31335; 3-hydroxyacyl-CoA dehydrogenase / enoyl-CoA hydratase / 3-hydroxybutyryl-CoA epimerase: ACP2YO_10705, ACP2YO_45220.
* 2-Octaprenyl-6-methoxy-1,4-benzoquinone <=> 2-Octaprenyl-3-methyl-6-methoxy-1,4-benzoquinone. 2-Octaprenyl-6-methoxy-1,4-benzoquinone + S-Adenosyl-L-methionine <=> 2-Octaprenyl-3-methyl-6-methoxy-1,4-benzoquinone + S-Adenosyl-L-homocysteine (R04990). Catalysed by demethylmenaquinone methyltransferase / 2-methoxy-6-polyprenyl-1,4-benzoquinol methylase: ubiE.
* Ethanol <=> Acetaldehyde. Ethanol + 2 Ferricytochrome c <=> 2 Ferrocytochrome c + Acetaldehyde + 2 H+ (R05198, EC 1.1.2.8). Catalysed by alcohol dehydrogenase (cytochrome c): ACP2YO_18685.
* 2-Octaprenyl-3-methyl-5-hydroxy-6-methoxy-1,4-benzoquinone <=> Ubiquinone-8. 2-Octaprenyl-3-methyl-5-hydroxy-6-methoxy-1,4-benzoquinone + S-Adenosyl-L-methionine <=> Ubiquinone-8 + S-Adenosyl-L-homocysteine (R05614, EC 2.1.1.64). Catalysed by 2-polyprenyl-6-hydroxyphenyl methylase / 3-demethylubiquinone-9 3-methyltransferase: ubiG.
* Diplopterol <=> Squalene. Squalene + H2O <=> Diplopterol (R07323, EC 4.2.1.129). Catalysed by squalene-hopene/tetraprenyl-beta-curcumene cyclase: shc (ACP2YO_31505).
* meso-2,3-Butanediol <=> (R)-Acetoin. meso-2,3-Butanediol + NAD+ <=> (R)-Acetoin + NADH + H+ (R10505, EC 1.1.1.-). Catalysed by meso-butanediol dehydrogenase / (S,S)-butanediol dehydrogenase / diacetyl reductase: ACP2YO_33945.
* UDP-glucose <=> D-Glucose 1-phosphate. UTP + D-Glucose 1-phosphate <=> Diphosphate + UDP-glucose (R00289, EC 2.7.7.9). Catalysed by UTP--glucose-1-phosphate uridylyltransferase: galU (ACP2YO_05435).
* D-Fructose <=> D-Fructose 6-phosphate. ATP + D-Fructose <=> ADP + D-Fructose 6-phosphate (R00760, EC 2.7.1.4). Catalysed by fructokinase: ACP2YO_09975.
* Sucrose <=> D-Fructose. Sucrose + H2O <=> D-Fructose + D-Glucose (R00801, EC 3.2.1.20). Catalysed by alpha-glucosidase: ACP2YO_47465.
* UDP-glucose <=> alpha,alpha'-Trehalose 6-phosphate. UDP-glucose + alpha-D-Glucose 6-phosphate <=> UDP + alpha,alpha'-Trehalose 6-phosphate (R02737, EC 2.4.1.15). Catalysed by trehalose 6-phosphate synthase: ACP2YO_02970.
* alpha,alpha'-Trehalose 6-phosphate <=> alpha,alpha-Trehalose. alpha,alpha'-Trehalose 6-phosphate + H2O <=> alpha,alpha-Trehalose + Orthophosphate (R02778, EC 3.1.3.12). Catalysed by trehalose 6-phosphate phosphatase: otsB (ACP2YO_02965).
* Prephytoene diphosphate <=> all-trans-Phytoene + Diphosphate (R07270, EC 2.5.1.32). Catalysed by 15-cis-phytoene synthase: ACP2YO_23735.
* Enzyme N6-(dihydrolipoyl)lysine + NAD+ <=> Enzyme N6-(lipoyl)lysine + NADH + H+ (R07618, EC 1.8.1.4). Catalysed by dihydrolipoyl dehydrogenase: lpdA.

Other genes on the map
* ppdK (ACP2YO_11210): (GenBank) pyruvate, phosphate dikinase [K01006; EC 2.7.9.1]
* plsX (ACP2YO_22430): (GenBank) phosphate acyltransferase PlsX [K03621; EC 2.3.1.274]
* ACP2YO_15570: nitrilase-related carbon-nitrogen hydrolase [K12251; EC 3.5.1.53]

Modules complete in this genome
* Valine/isoleucine biosynthesis, pyruvate => valine / 2-oxobutanoate => isoleucine (M00019)
* Cysteine biosynthesis, serine => cysteine (M00021)
* Shikimate pathway, phosphoenolpyruvate + erythrose-4P => chorismate (M00022)
* Histidine biosynthesis, PRPP => histidine (M00026)
* Glyoxylate cycle (M00012)
* Threonine biosynthesis, aspartate => homoserine => threonine (M00018)
* Trehalose biosynthesis, D-glucose-1P => trehalose (M00565)
* Leucine biosynthesis, 2-oxoisovalerate => 2-oxoisocaproate (M00432)
* dTDP-L-Rha biosynthesis, Glc-1P => dTDP-L-Rha (M00793)
